chlorosalicylate degradation in Nostoc punctiforme
Subsystem of Nostoc-punctiforme (paromita98/RECONSTRUCTION-OF-GENOME-SCALE-METABOLIC-MODEL), a genome-scale metabolic model of Nostoc punctiforme. It holds 8 reactions and 3 genes.

reaction | equation | compartment | EC | gene rule | PMID
salicylate,NADH:oxygen oxidoreductase (1-hydroxylating, decarboxylating) | 2 H+ + O2 + NADH + SALC -> H2O + CO2 + Catechol + NAD | cytosol | 1.14.13.1 | - | -
3-oxoadipate:NAD+ oxidoreductase | H+ + NADH + Maleylacetate -> NAD + 3-Oxoadipate | cytosol | 1.3.1.32 | NC_010628_1_1438454_1439893 or NC_010628_1_5750483_5749086 or NC_010628_1_6551377_6552798 | -
3-oxoadipate:NADP+ oxidoreductase | H+ + NADPH + Maleylacetate -> NADP + 3-Oxoadipate | cytosol | 1.3.1.32 | NC_010628_1_1438454_1439893 or NC_010628_1_5750483_5749086 or NC_010628_1_6551377_6552798 | -
1-hydroxy-2-naphthoate,NADH:oxygen oxidoreductase (2-hydroxylating, decarboxylating) | 2 H+ + O2 + NADH + 1-Hydroxy-2-naphthoate -> H2O + CO2 + NAD + 1,2-Naphthalenediol | cytosol | 1.14.13.1 | - | -
salicylate,NADH:oxygen oxidoreductase (1-hydroxylating,decarboxylating) | 2 H+ + O2 + NADH + 3-Methylsalicylate -> H2O + CO2 + NAD + 3-Methylcatechol | cytosol | 1.14.13.1 | - | -
salicylate,NADH:oxygen oxidoreductase (1-hydroxylating,decarboxylating) | 2 H+ + O2 + NADH + 4-Hydroxymethylsalicylate -> H2O + CO2 + NAD + 4-Hydroxymethylcatechol | cytosol | 1.14.13.1 | - | -
salicylate,NADH:oxygen oxidoreductase (1-hydroxylating,decarboxylating) | 2 H+ + O2 + NADH + m-Cresotic acid -> H2O + CO2 + NAD + 4-Methylcatechol | cytosol | 1.14.13.1 | - | -
maleylacetate reductase | H+ + NADH + 5-Methylmaleylacetate -> NAD + 2-Methyl-3-oxoadipate | cytosol | 1.3.1.32 | NC_010628_1_1438454_1439893 or NC_010628_1_5750483_5749086 or NC_010628_1_6551377_6552798 | -